One subsystem of reconC (resendislab/Modeling_Heterogeneity_Cancer_Metabolism_MICOM), a genome-scale metabolic model of Homo sapiens: 17 reactions and 16 genes.

reaction | equation | compartment | EC | gene rule | PMID
leucine transaminase | 2-oxoglutarate(2-) + L-leucine <-> L-glutamate(1-) + 4-methyl-2-oxopentanoate | cytoplasm | 2.6.1.6 | BCAT1 [HGNC:976] | 6933702, 9165094
valine transaminase | 2-oxoglutarate(2-) + L-valine <-> L-glutamate(1-) + 3-methyl-2-oxobutanoate | cytoplasm | 2.6.1.42 | BCAT1 [HGNC:976] | 6933702, 9165094
L-3-aminoisobutyrate transaminase, mitochondrial | 2-methyl-3-oxopropanoate + L-glutamate(1-) <-> 2-oxoglutarate(2-) + (S)-3-aminoisobutyric acid | mitochondrion | 2.6.19.4 | - | -
leucine transaminase, mitochondrial | 2-oxoglutarate(2-) + L-leucine <-> L-glutamate(1-) + 4-methyl-2-oxopentanoate | mitochondrion | 2.6.1.6 | BCAT2 [HGNC:977] | 6933702, 9165094
2-oxoisovalerate dehydrogenase (acylating; 4-methyl-2-oxopentaoate), mitochondrial | coenzyme A(4-) + NAD(1-) + 4-methyl-2-oxopentanoate -> CO2 + NADH(2-) + isovaleryl-CoA(4-) | mitochondrion | 1.8.1.4 | (DBT [HGNC:2698] and HGNC:HGNC:987 and BCKDHA [HGNC:986] and HGNC:HGNC:2898) or (DBT [HGNC:2698] and HGNC:HGNC:2898 and HGNC:HGNC:987 and BCKDHA [HGNC:986]) | 1429740, 2914958
acyl-CoA dehydrogenase (isovaleryl-CoA), mitochondrial | FAD + isovaleryl-CoA(4-) -> FADH2(2-) + 3-methylbut-2-enoyl-CoA(4-) | mitochondrion | 1.3.99.10 | IVD [HGNC:6186] | 9214289
methylcrotonoyl-CoA carboxylase, mitochondrial | ATP(4-) + hydrogencarbonate + 3-methylbut-2-enoyl-CoA(4-) <-> H+ + ADP(3-) + phosphate + trans-3-methylglutaconyl-CoA(5-) | mitochondrion | 6.4.1.4 | MCCC1 [HGNC:6936] and MCCC2 [HGNC:6937] | 11181649, 11406611
methylglutaconyl-CoA hydratase (reversible), mitochondrial | H2O + trans-3-methylglutaconyl-CoA(5-) <-> (3S)-3-hydroxy-3-methylglutaryl-CoA | mitochondrion | 4.2.1.18 | AUH [HGNC:890] | 12434311, 3082934
3-Methylbutanoyl-CoA:(acceptor) 2,3-oxidoreductase Valine, leucine and isoleucine degradation EC:1.3.99.10 | isovaleryl-CoA(4-) + coenzyme Q10 -> 3-methylbut-2-enoyl-CoA(4-) + ubiquinol-10 | mitochondrion | 1.3.99.10 | IVD [HGNC:6186] | 3597357, 9214289
3-hydroxyisobutyrate dehydrogenase, mitochondrial | NAD(1-) + 3-hydroxy-2-isobutyrate <-> H+ + NADH(2-) + 2-methyl-3-oxopropanoate | mitochondrion | 1.1.1.31 | HIBADH [HGNC:4907] | 7527207
malonate-semialdehyde dehydrogenase (acetylating), mitochondrial | coenzyme A(4-) + NAD(1-) + 2-methyl-3-oxopropanoate -> H+ + NADH(2-) + (R)-methylmalonyl-CoA(5-) | mitochondrion | 1.2.1.18 | - | 1527093
methylmalonyl-CoA mutase | (R)-methylmalonyl-CoA(5-) <-> succinyl-CoA(5-) | mitochondrion | 5.4.99.2 | MMUT [HGNC:7526] | 8990001
valine transaminase, mitochondiral | 2-oxoglutarate(2-) + L-valine <-> L-glutamate(1-) + 3-methyl-2-oxobutanoate | mitochondrion | 2.6.1.42 | BCAT2 [HGNC:977] | 6933702, 9165094
2-oxoisovalerate dehydrogenase (acylating; 3-methyl-2-oxobutanoate), mitochondrial | coenzyme A(4-) + NAD(1-) + 3-methyl-2-oxobutanoate -> CO2 + NADH(2-) + isobutyryl-CoA(4-) | mitochondrion | 1.8.1.4 | (DBT [HGNC:2698] and HGNC:HGNC:987 and BCKDHA [HGNC:986] and HGNC:HGNC:2898) or (DBT [HGNC:2698] and HGNC:HGNC:2898 and HGNC:HGNC:987 and BCKDHA [HGNC:986]) | 1429740, 2914958
2-Methylpropanoyl-CoA:oxygen 2,3-oxidoreductase Valine, leucine and isoleucine degradation EC:1.3.99.2 | isobutyryl-CoA(4-) + coenzyme Q10 -> methacrylyl-CoA + ubiquinol-10 | mitochondrion | 1.3.99.2 | ACADS [HGNC:90] | 12855692, 3597357, 6401712, 6874697
3-hydroxyacyl-CoA dehydratase (3-hydroxyisobutyryl-CoA) (mitochondria) | H2O + methacrylyl-CoA <-> 3-hydroxy-2-methylpropanoyl-CoA | mitochondrion | 4.2.1.17 | ECHS1 [HGNC:3151] or (HADHA [HGNC:4801] and HADHB [HGNC:4803]) | 9073515
3-hydroxyisobutyryl-CoA hydrolase, mitochondrial | H2O + 3-hydroxy-2-methylpropanoyl-CoA -> H+ + coenzyme A(4-) + 3-hydroxy-2-isobutyrate | mitochondrion | 3.1.2.4 | - | 8824301

Genes: IVD, ECHS1, HADHA, HADHB, HIBADH, BCAT1, BCAT2, MCCC1, MCCC2, AUH, MMUT, DBT, HGNC:HGNC:987, BCKDHA, HGNC:HGNC:2898, ACADS

Subsystem: Valine, leucine, and isoleucine metabolism